Organism: Caenorhabditis elegans
Category: Metabolite Pathway / Metabolic

Description
A triglyceride (TG, triacylglycerol, TAG, or triacylglyceride) is an ester derived from glycerol and three fatty acids. Triglycerides are the main constituents of body fat in humans and other animals, as well as vegetable fat (Wikipedia). De novo biosynthesis of triglycerides is also known as the phosphatidic acid pathway. All membrane-localized enzymes are coloured dark green in the image. First, dihydroxyacetone phosphate (or glycerone phosphate) from glycolysis is used by the cytoplasmic enzyme glycerol-3-phosphate dehydrogenase [NAD(+)] to synthesize sn-glycerol 3-phosphate. Second, the mitochondrial outer membrane enzyme glycerol-3-phosphate acyltransferase esterifies an acyl-group to the sn-1 position of sn-glycerol 3-phosphate to form 1-acyl-sn-glycerol 3-phosphate (lysophosphatidic acid or LPA). The next three steps are localized to the endoplasmic reticulum membrane. The enzyme 1-acyl-sn-glycerol-3-phosphate acyltransferase converts LPA into phosphatidic acid (1,2-diacyl-sn-glycerol 3-phosphate) by esterifying an acyl-group to the sn-2 position of the glycerol backbone. Next, phosphatidate phosphatase catalyzes the conversion of phosphatidic acid into diacylglycerol. Last, the enzyme diacylglycerol O-acyltransferase synthesizes triacylglycerol from diacylglycerol and a fatty acyl-CoA.

Reactions
1. NADH + Dihydroxyacetone phosphate + Hydrogen Ion => NAD + Glycerol 3-phosphate; catalyst: Glycerol-3-phosphate dehydrogenase [NAD(+)], cytoplasmic (gpdh-2)
2. Isoheptadecanoyl-CoA + Glycerol 3-phosphate => Coenzyme A + LPA(i-17:0/0:0); catalyst: Probable glycerol-3-phosphate acyltransferase, mitochondrial (acl-6)
3. Transport: LPA(i-17:0/0:0) [Mitochondrial Outer Membrane] => LPA(i-17:0/0:0) [Endoplasmic Reticulum Membrane]
4. LPA(i-17:0/0:0) + Oleoyl-CoA => Coenzyme A + PA(i-17:0/18:1(9Z)); catalyst: Putative 1-acyl-sn-glycerol-3-phosphate acyltransferase acl-1 (acl-1)
5. Water + PA(i-17:0/18:1(9Z)) => DG(i-17:0/18:1(9Z)/0:0) + Phosphate; catalyst: LiPIN (Mammalian lipodystrophy associated) homolog (lpin-1)
6. DG(i-17:0/18:1(9Z)/0:0) + cis-Vaccenoyl-CoA => Coenzyme A + TG(i-17:0/18:1(9Z)/18:1(11Z)); catalyst: O-acyltransferase (mboa-2)

Linked pathways
Glycolysis via Dihydroxyacetone phosphate

Proteins
Probable glycerol-3-phosphate dehydrogenase 2 (gpdh-2, P34517); O-acyltransferase (mboa-2, Q9NCE1); LiPIN (Mammalian lipodystrophy associated) homolog (lpin-1, Q9XXT5); Putative 1-acyl-sn-glycerol-3-phosphate acyltransferase acl-1 (acl-1, Q93841); Probable glycerol-3-phosphate acyltransferase, mitochondrial (acl-6, Q22949)

Metabolites
Coenzyme A; DG(i-17:0/18:1(9Z)/0:0); Dihydroxyacetone phosphate; Glycerol 3-phosphate; Hydrogen Ion; Isoheptadecanoyl-CoA; LPA(i-17:0/0:0); NAD; NADH; Oleoyl-CoA; PA(i-17:0/18:1(9Z)); Phosphate; TG(i-17:0/18:1(9Z)/18:1(11Z)); Water; cis-Vaccenoyl-CoA

References
PMID 8944226, PMID 28978773, PMID 26121959, PMID 7906398, PMID 9851916, PMID 11171173

Pathway: De Novo Triacylglycerol Biosynthesis TG(i-17:0/18:1(9Z)/18:1(11Z)) (SMP0085975, PW086994)